Phospholipid Biosynthesis CL(17:0cycw7/10:0(3-OH)/14:0/14:0) (SMP0001980, PW001966)

Organism: Escherichia coli
Category: Metabolite Pathway / Metabolic

Summary:
Phospholipids are membrane components in E. coli. The major phospholipids of E. coli are phosphatidylethanolamine, phosphatidylglycerol, and cardiolipin. All phospholipids contain sn-glycerol-3-phosphate esterified with fatty acids at the sn-1 and sn-2 positions. The reaction starts from a glycerone phosphate (dihydroxyacetone phosphate) produced in glycolysis. The glycerone phosphate is transformed into an sn-glycerol 3-phosphate (glycerol 3 phosphate) by NADPH-driven glycerol-3-phosphate dehydrogenase. sn-Glycerol 3-phosphate is transformed to a 1-acyl-sn-glycerol 3-phosphate (lysophosphatidic acid). This can be achieved by an sn-glycerol-3-phosphate acyltransferase that interacts either with a long-chain acyl-CoA or with an acyl-[acp]. The 1-acyl-sn-glycerol 3-phosphate is transformed into a 1,2-diacyl-sn-glycerol 3-phosphate (phosphatidic acid) through a 1-acylglycerol-3-phosphate O-acyltransferase. This compound is then converted into a CPD-diacylglycerol through a CTP phosphatidate cytididyltransferase. CPD-diacylglycerol can be transformed either into an L-1-phosphatidylserine or an L-1-phosphatidylglycerol-phosphate through a phosphatidylserine synthase or a phosphatidylglycerophosphate synthase, respectively. The L-1-phosphatidylserine transforms into L-1-phosphatidylethanolamine through a phosphatidylserine decarboxylase. On the other hand, L-1-phosphatidylglycerol-phosphate gets transformed into an L-1-phosphatidyl-glycerol through a phosphatidylglycerophosphatase. These 2 products combine to produce a cardiolipin and an ethanolamine. The L-1 phosphatidyl-glycerol can also interact with cardiolipin synthase resulting in a glycerol and a cardiolipin.

Steps:
1. Water + 2 PGP(14:0(3-OH)/14:0(3-OH)) => 2 PG(14:0(3-OH)/14:0(3-OH)) + Phosphate; catalyst: phosphatidylglycerophosphatase (pgpB, pgpA)
2. Water + 2 PGP(14:0/10:0(3-OH)) => 2 PG(14:0/10:0(3-OH)) + Phosphate; catalyst: phosphatidylglycerophosphatase (pgpB, pgpA); EC 3.1.3.27
3. Water + 2 PGP(14:0/14:0(3-OH)) => 2 PG(14:0/14:0(3-OH)) + Phosphate; catalyst: phosphatidylglycerophosphatase (pgpB, pgpA)
4. Water + 2 PGP(14:0(3-OH)/10:0) => 2 PG(14:0(3-OH)/10:0) + Phosphate; catalyst: phosphatidylglycerophosphatase (pgpB, pgpA)
5. Dihydroxyacetone phosphate + Hydrogen Ion + NADPH => NADP + Glycerol 3-phosphate; catalyst: glycerol-3-phosphate dehydrogenase (aerobic) (gpsA); EC 1.1.1.94
6. Acyl carrier protein (acpP) + Glycerol 3-phosphate => Acyl carrier protein (acpP) + LPA(18:1(9Z)/0:0); catalyst: Glycerol-3-phosphate acyltransferase (plsB)
7. LPA(18:1(9Z)/0:0) + Stearoyl-CoA => Coenzyme A + DG(19:1(9Z)/18:1(9Z)/0:0); catalyst: 1-acyl-sn-glycerol-3-phosphate acyltransferase (plsC)
8. Acyl carrier protein (acpP) + LPA(18:1(9Z)/0:0) => Acyl carrier protein (acpP) + DG(19:1(9Z)/18:1(9Z)/0:0); catalyst: 1-acyl-sn-glycerol-3-phosphate acyltransferase (plsC)
9. Octadecenoyl-CoA (N-C18:1CoA) + Glycerol 3-phosphate => Coenzyme A + LPA(18:1(9Z)/0:0); catalyst: Glycerol-3-phosphate acyltransferase (plsB)
10. 2 DG(17:0cycw7c/10:0(3-OH)/0:0) + Cytidine triphosphate + Hydrogen Ion => Pyrophosphate + 2 CDP-DG(17:0cycw7c/10:0(3-OH)); catalyst: Phosphatidate cytidylyltransferase (cdsA)
11. L-Serine + CDP-DG(17:0cycw7c/10:0(3-OH)) => Cytidine monophosphate + Hydrogen Ion + PS(17:0cycw7c/10:0(3-OH)); catalyst: CDP-diacylglycerol--serine O-phosphatidyltransferase (pssA)
12. Hydrogen Ion + PS(17:0cycw7c/10:0(3-OH)) => Carbon dioxide + PE(17:0cycw7c/10:0(3-OH)); catalyst: Phosphatidylserine decarboxylase proenzyme (psd)
13. PG(14:0/14:0) + PE(17:0cycw7c/10:0(3-OH)) => Ethanolamine + CL(17:0cycw7c/10:0(3-OH)/14:0/14:0); catalyst: cardiolipin synthase c (clsC)
14. Water + 2 PGP(14:0(3-OH)/10:0(3-OH)) => 2 PG(14:0(3-OH)/10:0(3-OH)) + Phosphate; catalyst: phosphatidylglycerophosphatase (pgpB, pgpA); EC 3.1.3.27

Linked pathways:
glycolysis and pyruvate dehydrogenase (SMP00807)

Proteins:
1-acyl-sn-glycerol-3-phosphate acyltransferase (plsC, P26647); Glycerol-3-phosphate dehydrogenase [NAD(P)+] (gpsA, P0A6S7); Phosphatidylglycerophosphatase A (pgpA, P18200); CDP-diacylglycerol--serine O-phosphatidyltransferase (pssA, P23830); Acyl carrier protein (acpP, P0A6A8); Glycerol-3-phosphate acyltransferase (plsB, P0A7A7); cardiolipin synthase c (clsC, P75919); Phosphatidate cytidylyltransferase (cdsA, P0ABG1); Phosphatidylserine decarboxylase proenzyme (psd, P0A8K1); Phosphatidylglycerophosphatase B (pgpB, P0A924)

Metabolites:
CDP-DG(17:0cycw7c/10:0(3-OH)); CL(17:0cycw7c/10:0(3-OH)/14:0/14:0); Carbon dioxide; Coenzyme A; Cytidine monophosphate; Cytidine triphosphate; DG(17:0cycw7c/10:0(3-OH)/0:0); DG(19:1(9Z)/18:1(9Z)/0:0); Dihydroxyacetone phosphate; Ethanolamine; Glycerol 3-phosphate; Hydrogen Ion; L-Serine; LPA(18:1(9Z)/0:0); NADP; NADPH; Octadecenoyl-CoA (N-C18:1CoA); PE(17:0cycw7c/10:0(3-OH)); PG(14:0(3-OH)/10:0(3-OH)); PG(14:0(3-OH)/10:0); PG(14:0(3-OH)/14:0(3-OH)); PG(14:0/10:0(3-OH)); PG(14:0/14:0(3-OH)); PG(14:0/14:0); PGP(14:0(3-OH)/10:0(3-OH)); PGP(14:0(3-OH)/10:0); PGP(14:0(3-OH)/14:0(3-OH)); PGP(14:0/10:0(3-OH)); PGP(14:0/14:0(3-OH)); PS(17:0cycw7c/10:0(3-OH)); Phosphate; Pyrophosphate; Stearoyl-CoA; Water

References:
PMID 8041620, PMID 9278503, PMID 16738553, PMID 10074094, PMID 6251087, PMID 6997313, PMID 1557036, PMID 2995358, PMID 2002065, PMID 9205837, PMID 3042771, PMID 7610040, PMID 3003065, PMID 8195097, PMID 9097040, PMID 2846511, PMID 8940025